Exchange/demand reaction in Cutibacterium acnes HL087PA2
Subsystem of AGORA2 Cutibacterium acnes HL087PA2, a genome-scale metabolic model of Cutibacterium acnes HL087PA2, version 2.01. It holds 482 reactions and 112 genes.

reaction | equation | compartment | EC | gene rule | PMID
DM_atp_c_: Demand for ATP, Cytosolic | ATP + H2O → ADP + H+ + phosphate | cytosol | - | - | -
dreplication: DNA replication | → DNA replication | cytosol | - | unknown genes and HMPREF9580_RS02020 and (WP_002517034.1 or HMPREF9580_RS06955 or WP_002516468.1 or HMPREF9580_RS10120) and HMPREF9580_RS04640 and unknown gene and HMPREF9580_RS03040 and unknown gene and (HMPREF9580_RS05610 or WP_002515607.1) and unknown genes and HMPREF9580_RS0111540 and (HMPREF9580_RS02995 or WP_002515815.1) and HMPREF9580_RS07025 and HMPREF9580_RS04420 and (WP_002525218.1 or HMPREF9580_RS01845) and unknown genes and (HMPREF9580_RS03045 or WP_002515747.1) and HMPREF9580_RS05175 and HMPREF9580_RS03000 and HMPREF9580_RS05190 and HMPREF9580_RS10950 | -
pbiosynthesis: Protein biosynthesis | → Protein biosynthesis | cytosol | - | HMPREF9580_RS10480 and unknown gene and HMPREF9580_RS10530 and (HMPREF9580_RS09470 or HMPREF9580_RS04135) and HMPREF9580_RS10490 and (HMPREF9580_RS10525 or HMPREF9580_RS09485) and HMPREF9580_RS10500 and HMPREF9580_RS07935 and HMPREF9580_RS07580 and HMPREF9580_RS07140 and HMPREF9580_RS10475 and HMPREF9580_RS10505 and HMPREF9580_RS01225 and HMPREF9580_RS04765 and HMPREF9580_RS07925 and (HMPREF9580_RS09295 or HMPREF9580_RS10600) and HMPREF9580_RS10110 and HMPREF9580_RS10610 and HMPREF9580_RS10060 and HMPREF9580_RS10725 and HMPREF9580_RS10495 and HMPREF9580_RS10615 and HMPREF9580_RS06830 and HMPREF9580_RS06160 and HMPREF9580_RS10485 and HMPREF9580_RS10515 and HMPREF9580_RS10625 and unknown gene and HMPREF9580_RS10455 and HMPREF9580_RS03050 and HMPREF9580_RS06865 and HMPREF9580_RS04770 and unknown gene and (HMPREF9580_RS09475 or HMPREF9580_RS07610) and HMPREF9580_RS10520 and HMPREF9580_RS01965 and HMPREF9580_RS04520 and (HMPREF9580_RS0111390 or WP_002516783.1) and HMPREF9580_RS07810 and HMPREF9580_RS11085 and HMPREF9580_RS06835 and HMPREF9580_RS04505 and HMPREF9580_RS10550 and HMPREF9580_RS05005 and HMPREF9580_RS10115 and HMPREF9580_RS05885 and HMPREF9580_RS10430 and HMPREF9580_RS06825 and HMPREF9580_RS04775 and HMPREF9580_RS10125 and unknown gene and HMPREF9580_RS10555 and unknown gene and HMPREF9580_RS07360 and HMPREF9580_RS07940 and HMPREF9580_RS03810 and HMPREF9580_RS10540 and HMPREF9580_RS10510 and HMPREF9580_RS02140 and HMPREF9580_RS0111295 and HMPREF9580_RS10605 and HMPREF9580_RS07920 and HMPREF9580_RS04550 and HMPREF9580_RS10465 and HMPREF9580_RS10535 and (HMPREF9580_RS09480 or HMPREF9580_RS06780) and HMPREF9580_RS10730 and HMPREF9580_RS06870 and HMPREF9580_RS05910 and (HMPREF9580_RS09490 or HMPREF9580_RS07715) and HMPREF9580_RS06165 and HMPREF9580_RS10470 and HMPREF9580_RS07770 and HMPREF9580_RS10545 and HMPREF9580_RS09310 and (WP_002518698.1 or HMPREF9580_RS01765) and HMPREF9580_RS10460 | -
rtranscription: RNA transcription | → RNA transcription | cytosol | - | unknown gene and HMPREF9580_RS06845 and HMPREF9580_RS07785 and HMPREF9580_RS03295 and unknown gene and HMPREF9580_RS06840 and HMPREF9580_RS12580 and HMPREF9580_RS10620 and HMPREF9580_RS07490 and unknown genes and (WP_002519321.1 or HMPREF9580_RS07720) and HMPREF9580_RS05240 | -
Boundary reactions, cytosol, leaves the system: 4-Hydroxy-benzyl alcohol; 5-deoxyribose; 5-Methylthio-D-ribose; S-Adenosyl-4-methylthio-2-oxobutanoate; Hydroquinone; Sodium; Biotin; 5-Deoxyadenosine; L-homocysteine; teichuronic acid (GlcA + GalNac, 45 repeating unit); [ThiS protein].
Boundary reactions, cytosol, both ways: 4,5-dihydroxy-2,3-pentanedione; Produced biomass; Peptidoglycan polymer (n-1 subunits); Sulfur; Thiocarboxy-[ThiS protein].
Boundary reactions, extracellular space, both ways: 1-hydroxy S-ibuprofen; 1-hydroxy S-ibuprofen-glucuronide; 1-OH-midazolam-glucuronide; 1-OH-midazolam; 2-Demethylmenaquinone 8; 2-hydroxy-atorvastatin-acid / ortho-hydroxy-atorvastatin acid; 2-hydroxy-atorvastatin-acyl-glucuronide; 2-hydroxy-atorvastatin-lactone / ortho-hydroxy-atorvastatin lactone; 2-hydroxy-atorvastatin-lactone-glucuronide; 2-hydroxy-S-ibuprofen; 2-hydroxy S-ibuprofen-glucuronide; 2-Hydroxycarbamazepine; 2-Hydroxy Carbamazepine Glucuronide; 2-Hydroxymetronidazole; 2-Hydroxymetronidazole Glucuronide; 3-hydroxy S-ibuprofen; 3-hydroxy S-ibuprofen-glucuronide; 3-methoxy-acetaminophen; 3-Hydroxycarbamazepine; 3-Hydroxy Carbamazepine Glucuronide; 3-Hydroxydesloratadine; 3-Hydroxydesloratadine Glucuronide; 3-Hydroxy N-Desethylamiodarone (3-Hydroxy_MDEA) (M8); 3-Hydroxy N-Desethylamiodarone Glucuronide (3-Hydroxy_MDEA_Glc) (M15); 3-Hydroxymorphinan; 3-Hydroxymorphinan O-Glucuronide; 4-Amino-5-hydroxymethyl-2-methylpyrimidine; 4-Dehydroxytempol; 4-Dehydroxytempol 1-O-Glucuronide; 4-OH-midazolam-glucuronide; 4-Hydroxydiclofenac; 4-Hydroxydiclofenac Glucuronide; 4-Hydroxybenzyl Ketoprofen; 4-Hydroxybenzyl Ketoprofen Glucuronide; 4-Hydroxy Levamisole (M1); 4-Hydroxy Levamisole Glucuronide; 4-Hydroxymethamphetamine; 4-Hydroxymethamphetamine Glucuronide; 4-Hydroxypropanolol; 4-Hydroxypropranolol Glucuronide; 4-Hydroxytriazolam; 4-Hydroxy Triazolam Glucuronide; 4-Hydroxyvoriconazole; 4-Hydroxyvoriconazole Glucuronide; 4-OH-midazolam; 5-Hydroxy-Sulfapyridine; 5-Hydroxy-Sulfapyridine-O-Glucuronide; 5-hydroxy-fluvastatin; 5-hydroxy-fluvastatin-glucuronide; 6-beta-OH-gliclazide; 6-beta-OH-gliclazide-glucuronide; 6-hydroxy-fluvastatin; 6-hydroxy-fluvastatin-glucuronide; 7-beta-OH-gliclazide; 7-beta-OH-gliclazide-glucuronide; 7-hydroxy-Efavirenz; 7-hydroxy-Efavirenz Glucuronide; 8,14-Dihydroxyefavirenz; 8,14-Dihydroxyefavirenz Glucuronide; 8-hydroxy-Efavirenz; 8-hydroxy-Efavirenz Glucuronide; chenodeoxycholate; N-Hydroxylated Phenacetin; N-Hydroxylated Phenacetin Glucuronide; R-6-Hydroxywarfarin; R-6-Hydroxywarfarin Glucuronate; R-7-Hydroxywarfarin; R-7-Hydroxy Warfarin Glucuronate; R-8-Hydroxywarfarin; R-8-Hydroxywarfarin Glucuronate; S-4-Hydroxywarfarin; S-4-Hydroxywarfarin Glucuronate; S-6-Hydroxywarfarin; S-6-Hydroxywarfarin Glucuronate; Acetate; Acetyl 4-Aminobenzoylglycine; Acetyl 4-Aminobenzoylglycine Glucuronide; N-acetyl-D-glucosamine; acetaminophen/ paracetamol; Acetaminophen Glucuronide; Acetaminophen glucuronide; (R)-Acetoin; Adenine; Adenosylcobalamin; D-alanine; L-alanine; L-alanyl-L-aspartate; L-alanyl-L-glutamine; L-alanyl-L-glutamate; L-alanylglycine; L-alanyl-L-histidine; L-alanyl-L-leucine; L-alanyl-L-threonine; Allantoin; 4-Hydroxyalprazolam; 4-Hydroxyalprazolam Glucuronide; Alpha-Hydroxyalprazolam; Alpha-Hydroxyalprazolam Glucuronide; Desmethylalfentanil (AM14); Desmethylalfentanil Glucuronide (AM14 Glucuronide); AM1c (cyclosporine); AM1c-glucuronide (cyclosporine); N-(4-Hydroxyphenyl)Propanamide (AM5); N-(4-Hydroxyphenyl)Propanamide Glucuronide (AM5 Glucuronide); Desmethylnoralfentanil (AM6); Desmethylnoralfentanil Glucuronide (AM6 Glucuronide); Amiodarone; Carboxylamiodarone (M12); Carboxylamiodarone Glucuronide (M19); Amiodarone Glucuronide (M16); 4-Aminobenzoylglycine; 4-Aminobenzoylglycine Glucuronide; Oxidation Product Of M3 M6; Amantadine M6 Glucuronide; D-Arabinose; Arbutin; L-arginine; L-asparagine; atorvastatin-acid; atorvastatin-acyl-glucuronide / G2; atorvastatin-ether-glucuronide -G1; atorvastatin-lactone; atorvastatin-lactone-ether-glucuronide / G3; (Bis-(P-Hydroxyphenyl)-Pyridyl-2-Methane; Bis-(P-Hydroxy-Phenyl)-Pyridyl-2-Methane Glucuronide; BILR 355; BILR M10; BILR M12; BILR M14; BILR M15; BILR M16; BILR M7; Bosentan; Bosentan Glucuronide; Biotin; benzoate; Benzoic Acid Glucuronide; calcium(2+); S-carboxy ibuprofen; S-carboxy ibuprofen glucuronide; Cob(I)alamin; Cob(II)alamin; Carbamazepine; Carbamazepine Glucuronide; Cadmium; CD6168; CD6168 Glucuronide; cellobiose; L-cysteinylglycine; Chloramphenicol.
Boundary reactions, extracellular space, both ways: Chloramphenicol 3-Glucuronide; Cholate; Citrate; Chloride; Celecoxib; Carboxycelecoxib; Carboxycelecoxib Glucuronide; Celecoxib Glucuronide; Clopidogrel Carboxylic Acid; Clopidogrel Acyl-Beta-D-Glucuronide; Carbon dioxide; Co2+; cerivastatin-M1; cerivastatin-M23; cytosine; Cu2+; cerivastatin-M1-glucuronide; cerivastatin-M23-glucuronide; L-cysteine; Deaminated Amiodarone (M5); Deaminated Amiodarone Glucuronide (M14); Diclofenac; Diclofenac Acyl Glucuronide; deoxycholic acid; Di-N-Desethylamiodarone (DDEA); Di-N-Desethylamiodarone Glucuronide Conjugate (DDEA_Glc); Desmethylastemizole; Desmethylastemozole Glucuronide; Gemcitabine; 2,2-Difluorodeoxyuridine; glycochenodeoxycholate; Digoxin; Digoxin 16-Glucuronide; Deleobuvir; Deleobuvir Glucuronide; Dimethyl sulfide; Dimethyl sulfoxide; 5-O-Desmethyl Donepezil; 6-O-Desmethyldonepezil; Donepezil Metabolite M11; Donepezil Metabolite M12; Donepezil Metabolite M13; Donepezil Metabolite M14; Donepezil Metabolite M9; Etravarine Dihydroxylated (M4, M5, M6); Etravarine Dihydroxylated Glucuronide; Dihydroxyvoriconazole; Dihydroxyvoriconazole Glucuronide; 2-deoxy-D-ribose; Dextrorphan; Dextrorphan O-Glucuronide; Efavirenz; Efavirenz Glucuronide; Eltrombopag; Eltrombopag Glucuronide (M2); Eltrombopag M3 (Glucuronide Conjugate); Eltrombopag M4 (Glucuronide Conjugate); Estradiol c; 17beta-estradiol 3-glucosiduronic acid; Estriol c; 16-Glucuronide-estriol; Estrone cytosol; estrone 3-glucosiduronic acid; Ezetimibe; Ezetimibe Glucuronide; Fe2+; Fe3+; Formate; D-Fructose; fluvastatin; fluvstatin-glucuronide; des-isopropyl-dihydro-fluvastatin-tetranor; des-isopropyl-dihydro-fluvastatin-tetranor-glucuronide; D-Galactose; galactitol; D-Glucosamine; glycolaldehyde; glycocholate; glucuronide-conjugate of 3-methoxy-acetaminophen; D-glucose; D-glucuronate; Galantamine; Galantamine Glucuronide; Glycine; Glycyl-L-asparagine; Glycyl-L-aspartate; glycine betaine; Glycerol; Glycerol 3-phosphate; Gly-Cys; Glycyl-L-glutamine; Glycyl-L-glutamate; Glycylleucine; Glycyl-L-methionine; Glycylphenylalanine; Glycylproline; Glycyl-L-tyrosine; Gemfibrozil; Gemfibrozil 1-O-Beta-Glucuronide; Gemfibrozil M1 (4-Ring Hydroxylated Metabolite); Gemfibrozil M2 (Benzyl Alcohol Metabolite); Gemfibrozil M3 (Benzoic Acid Metabolite); M3 Glucuronide; M2 Glucuronide; M1 Glucuronide; glucuronide-thiomethyl-acetaminophen conjugate; proton; Water; Hydrogen sulfide; Hg2+; Hesperetin; Hesperetin 3,7-Diglucuronide; Hesperetin 3-O-Glucuronide (Aglycone Of Hesperidin); Hesperetin 3-O-Sulfate; Hesperetin 3-O-Glucuronide 7-Sulfate; Hesperetin 7-O-Glucuronide (Aglycone Of Hesperidin); Hesperetin 7-O-Sulfate; Hesperetin 7-O-Glucuronide 3-Sulfate; Hypoxanthine; ibuprofen-S; ibuprofen acyl glucuronide; L-isoleucine; Indomethacin; Indomethacin Glucuronide; Indole; myo-inositol; Indinavir; Indanyl Glucuronide M1; Isosorbide 5-Mononitrate; Isosorbide 5-Mononitrate 2-Beta-D-Glucuronide; potassium; Ketoprofen (2-(3-Benzoylphenyl)Propionic Acid); Ketoprofen Glucuronide; D-lactate; L-lactate; Lactulose; L-leucine; Losartan-E3174/ losartan-M6; Losartan; Losartan-N1-glucuronide; Losartan-M4 (glucuronide derivative); Losartan-N2-glucuronide / Losartan-M7; L-lysine; Maltose; Maltohexaose; maltotriose; D-Mannose; Midazolam; Midazolam Glucuronide; Midazolam-Glucuronide.
Boundary reactions, extracellular space, both ways: D-Methionine; L-methionine; L-methionyl-L-alanine; L-methionine-R-sulfoxide; L-Methionine Sulfoxide; magnesium; Misonidazole; Misonidazole Glucuronide; Mn2+; D-Mannitol; Menaquinone 8; Morphine; Morphine 3-Glucuronide; Morphine 6-Glucuronide; Metronidazole; Metronidazole Beta-D-Glucuronide; Nitrous oxide; Sodium; Nicotinate; Nicotinamide; Ammonium; NMN; Nitric oxide; Nitrite; Nitrate; Nisoldipine (M5); Nisoldipine (M5) Glucuronide; Norverapamil; Norverapamil Glucuronide; O2; O-Desmethylepigalantamine; O-Desmethylepigalantamine Glucuronide; O-Desmethylgalantamine; O-Desmethylgalantamine Glucuronide; Etravarine Monohydroxylated (M1, M2, M3); Etravarine Monohydroxylated Glucuronide (M7); P-Hydroxyphenobarbital; Phenobarbital O-Glucuronide; Ornithine; oxalate(2-); Lead; L-phenylalanine; Protoheme; p-hydroxyphenylpropionic acid; 3-(3-Hydroxyphenyl)Propionate Glucuronide; Phenacetin Glucuronide; hydrogenphosphate; Pimelate; (R)-Pantothenate; Propionate; Diphosphate; L-proline; Probenecid; Probenecid Acyl Beta-D-Glucuronide; Prontosil; Prontosil Glucuronide; Propranolol; Propranolol Glucuronide; Paroxetine Mi; Paroxetine Mii; Paroxetine Mii Glucuronide; Paroxetine Mi Glucuronide; pitavastatin; pitavastatin-glucuronide; pravastatin; pravastatin glucuronide; Pyridoxine; R406; Lactam N-Glucuronide Of R406; R529; Glucuronide R529; Regorafenib; regorafenib-N-ß-glucuronide; Repaglinide; Repaglinide Acyl-Beta-D-Glucuronide; D-ribose; Riboflavin; SKF 104557 (N-Despropyl Ropinirole); SKF 104557 Carbamyl Glucuronide; SKF 96990; SKF 96990 Glucuronide; Hydroxy Ropinirole; SKF 89124 Glucuronide; rosuvastatin; rosuvastatin-glucuronide; Salicin; Sb-611855 (Intermediate Of M3); Sb_Y (Intermediate Of M4); D-glucitol; SCH 488128; SCH 57871; SCH 57871 Glucuronide; D-serine; L-serine; Nw 1689 (N-Dealkylated Safinamide); Nw 1689 Acyl Glucuronide; Sulfathiazole; Sulfathiazole Glucuronide; simvastatin-acyl-glucuronide; 2-Sulfamoylacetylphenol; 2-Sulfamoylacetylphenol Glucuronide; simvastatin dihydroxy acid form; SN-38; SN38 glucuronide; sulfate; Spermidine; Sulfinpyrazone; Sulfinpyrazone Glucuronide; Sulfinpyrazone Sulfone; Sulfinpyrazone Sulfone Glucuronide; Sitagliptin; Sitagliptin M3 (Ether Glucuronide Conjugate Of A Hydroxylated Derivative); Sitagliptin M4 (N-Carbomyl Glucuronide Conjugate); Succinate; Sucrose; N-(2-Methyl-3-Chlorophenyl)-Anthranilic Acid; Taurine; taurocholate; taurochenodeoxycholate; Taurodeoxycholic acid; Troglitazone; Troglitazone Glucuronide; Thiamin; thiomethyl-sulphoxide-conjugate-acetaminophen; Tolfenamic Acid; Tolfenamic Acid 1A; Tolfenamic Acid 1B; Tolfenamic Acid 1X; Tolfenamic Acid 2; Tolfenamic Acid 2A; Tolfenamic Acid 3; Tolfenamic Acid 4; N-(2-Hydroxymethyl-3-Chlorophenyl)-Anthranilic Acid; N-(2-Hydroxymethyl-3-Chloro-4-Hydroxyphenyl)-Anthranilic Acid; N-(2-Formyl-3-Chlorophenyl) Anthranilic Acid; N-(2-Methyl-3- Chloro-4-Hydroxyphenyl)-Anthranilic Acid; Tolfenamic Acid M4A; N-(2-Methyl-3-Chloro-5-Hydroxyphenyl)-Anthranilic Acid; Tolfenamic Acid M5A; Tolfenamic Acid M5B; N-(2-Carboxy-3-Chlorophenyl)-Anthranilic Acid; N-(2-Methyl-3-Chloro-4-Metoxyphenyl)-Anthranilic Acid; Telmisartan; Telmisartan Glucuronide; thiomethyl-conjugate-acetaminophen; Tolcapone; Tolcapone N-Acetyl Amino Metabolite; Tolcapone N-Acetyl Amino Glucuronide; Tolcapone Amine Derivative; Tolcapone Amine Glucuronide.
Boundary reactions, extracellular space, both ways: Tolcapone 3-Beta-D-Glucuronide; Tempol 1-O-Glucuronide And 4-O-Glucoside; Tempol 4-O-Glucoside; Tempol 4-O-Glucuronide; Tempol Hydroxylamine; Trehalose; L-tryptophan; thiomethyl-sulphoxide-acetaminophen-glucuronide; L-tyrosine; uracil; L-valine; Zinc.